Glyoxylate and dicarboxylate metabolism in Bacillus thuringiensis serovar pondicheriensis BGSC 4BA1
Subsystem of AGORA2 Bacillus thuringiensis serovar pondicheriensis BGSC 4BA1, a genome-scale metabolic model of Bacillus thuringiensis serovar pondicheriensis BGSC 4BA1, version 2.01. It holds 11 reactions and 13 genes.

1. (R)-3-Hydroxybutanoyl-CoA:NADP+ oxidoreductase (3HBCOAOX)
   (R)-3-hydroxybutanoyl-CoA(4-) + NADP+ ⇌ Acetoacetyl-CoA + H+ + NADPH  (cytosol)
   Genes: BTHUR0010_RS06265

2. Formate Dehydrogenase (FDH), EC 1.2.1.2
   Formate + NAD+ → CO2 + NADH  (cytosol)
   Genes: (BTHUR0010_RS03265 or BTHUR0010_RS17655) or (BTHUR0010_RS17670 or BTHUR0010_RS03270)

3. glu-L[c]:ferredoxin oxidoreductase (transaminating) (GLFRDO), EC 1.4.7.1
   Oxidized ferredoxin + 2 L-glutamate ⇌ 2-Oxoglutarate + Reduced ferredoxin + L-glutamine  (cytosol)
   Genes: 527029.3.4418_5.peg

4. Glyoxylate synthase, reversible (GLXS), EC 2.3.3.9
   CoA + H+ + L-malate ⇌ Acetyl-CoA + glyoxylate + H2O  (cytosol)
   Genes: 527029.3.1767_44.peg

5. Glyoxylate Oxidase (GLXO1)
   glyoxylate + H2O + NAD+ → 2 H+ + NADH + oxalate(2-)  (cytosol)
   Genes: BTHUR0010_RS06110 or BTHUR0010_RS17750

6. Glycolate dehydrogenase (NAD) (GLYCLTDx), EC 1.1.1.26
   glyoxylate + H+ + NADH → glycolate + NAD+  (cytosol)
   Genes: BTHUR0010_RS23850 and BTHUR0010_RS23850

7. Glycolate oxidase (GLYCTO1), EC 1.1.3.15
   glycolate + O2 → glyoxylate + Hydrogen peroxide  (cytosol)
   Genes: unknown gene and BTHUR0010_RS06165

8. Glycolate Dehydrogenase (NADP) (GLYCLTDy), EC 1.1.1.79
   glyoxylate + H+ + NADPH → glycolate + NADP+  (cytosol)
   Genes: BTHUR0010_RS23850 and BTHUR0010_RS23850

9. Phosphoglycolate Phosphatase (PGLYCP), EC 3.1.3.18
   2-phosphonatoglycolate(3-) + H2O → glycolate + phosphate  (cytosol)
   Genes: BTHUR0010_RS10555

10. tartronate semialdehyde reductase irreversible (TRSAR)
   2-Hydroxy-3-oxopropanoate + H+ + NADH → D-glycerate + NAD+  (cytosol)
   Genes: BTHUR0010_RS19525

11. tartronate semialdehyde reductase, NADP (TRSARry), EC 1.1.1.60
   2-Hydroxy-3-oxopropanoate + H+ + NADPH ⇌ D-glycerate + NADP+  (cytosol)
   Genes: BTHUR0010_RS19525